EMBL GEMs Rhizobium leguminosarum bv trifolii WSM2304: Nitrogen metabolism
Organism: Rhizobium leguminosarum bv trifolii WSM2304
8 reactions and 12 genes.
The model file names no subsystems; reactions are grouped by the subsystem or pathway that their identifiers have in BiGG, VMH, KEGG or MetaCyc, so a group may be only a fragment of its pathway.

1. Allantoinase (ALLTN), EC 3.5.2.5
   Allantoin + H2O → Allantoate + H+  (cytosol)
   Genes: WP_012558590.1 or WP_012559724.1

2. GLYCL 2 (GLYCL_2), EC 2.1.2.10
   CO2 + 5,10-Methylenetetrahydrofolate + NADH + Ammonium → Glycine + NAD+ + 5,6,7,8-Tetrahydrofolate  (cytosol)
   Genes: WP_012557777.1 or WP_012558921.1 or WP_012559456.1

3. Carboxylic acid dissociation (H2CO3D)
   CO2 + H2O ⇌ Carbonic acid  (cytosol)
   Genes: WP_003589561.1

4. Ferredoxin-nitrate reductase (NAR_syn), EC 1.7.7.2
   2 H+ + Nitrate + 2 Reduced ferredoxin → H2O + Nitrite + 2 Oxidized ferredoxin  (cytosol)
   Genes: WP_012557452.1

5. Ferredoxin-Nitrite Reductase (NOR_syn), EC 1.7.7.1
   8 H+ + Nitrite + 6 Reduced ferredoxin → 2 H2O + Ammonium + 6 Oxidized ferredoxin  (cytosol)
   Genes: WP_012555377.1

6. Nitrate reductase (Ubiquinol-8) (NO3R1bpp)
   Ubiquinol-8 [cytosol] + Nitrate [periplasm] → Ubiquinone-8 [cytosol] + H2O [periplasm] + Nitrite [periplasm]
   Genes: WP_012558631.1 and WP_012558632.1 and WP_041671752.1

7. Nitrate reductase (Menaquinol-8) (periplasm) (NO3R2bpp), EC 1.7.99.4
   Menaquinol 8 [cytosol] + Nitrate [periplasm] → Menaquinone 8 [cytosol] + H2O [periplasm] + Nitrite [periplasm]
   Genes: WP_012558631.1 and WP_012558632.1 and WP_041671752.1

8. Ureidoglycolate hydrolase (UGLYCH), EC 3.5.3.19
   2 H+ + H2O + (-)-Ureidoglycolate → CO2 + Glyoxylate + 2 Ammonium  (cytosol)
   Genes: WP_012558588.1